4-aminobutanoate degradation V in an organism or community that the file does not name
Subsystem of ec042 (PaulineGHG/aucomana), a genome-scale metabolic model of an organism or community that the file does not name. It holds 3 reactions and 6 genes.

1. acetate CoA-transferase
   butanoyl-CoA + acetate <=> butanoate + acetyl-CoA  (cytosol)
   Genes: (EC042_1861) or (EC042_2463) or (EC042_2462)

2. 4-aminobutyrate aminotransferase
   4-aminobutanoate + 2-oxoglutarate <=> succinate semialdehyde + L-glutamate  (cytosol)
   Genes: (EC042_1430) or (EC042_2859)

3. L-Glutamate:NAD+ oxidoreductase (deaminating)
   L-glutamate + NAD+ + H2O <=> 2-oxoglutarate + ammonium + NADH + H+  (cytosol)
   Genes: predicted_UTI89_C0015_vs_FN554766.1

Genes: EC042_1430, EC042_2859, predicted_UTI89_C0015_vs_FN554766.1, EC042_1861, EC042_2463, EC042_2462